AGORA2 Citrobacter sp A1: genome-scale metabolic model of Citrobacter sp A1 (version 2.01)
AGORA2 reconstructs the metabolism of human-associated microbes: drafts from KBase/ModelSEED refined with the DEMETER pipeline (Heinken et al. 2023, PMID 36658342).

The model has 1858 reactions, 1539 metabolites and 872 genes. Metabolites by compartment: cytosol 1143, extracellular space 198, periplasm 198.

Subsystems (reactions, genes):
- Transport, periplasmatic: 419, 0
- Exchange/demand reaction: 206, 102
- Glycerophospholipid metabolism: 191, 29
- Fatty acid synthesis: 127, 10
- Nucleotide interconversion: 67, 42
- Arginine and proline metabolism: 36, 40
- Glycolysis/gluconeogenesis: 34, 40
- Cell wall biosynthesis: 34, 21
- Valine, leucine, and isoleucine metabolism: 31, 28
- Lipopolysaccharide biosynthesis: 30, 21
- Reactions with no subsystem: 30, 14
- Vitamin B12 metabolism: 27, 18
- Pentose phosphate pathway: 26, 26
- Citric acid cycle: 24, 28
- Pyruvate metabolism: 24, 38
- Phenylalanine metabolism: 23, 24
- Starch and sucrose metabolism: 23, 15
- Pyrimidine synthesis: 23, 20
- Ubiquinone and other terpenoid-quinone biosynthesis: 22, 16
- Methionine and cysteine metabolism: 21, 20
- Folate metabolism: 21, 16
- NAD metabolism: 19, 18
- Fructose and mannose metabolism: 19, 19
- Peptide metabolism: 18, 9
- Glycine, serine, alanine, and threonine metabolism: 18, 23
- Pentose and glucuronate interconversions: 17, 19
- Aminosugar metabolism: 15, 14
- Histidine metabolism: 15, 13
- Terpenoid backbone biosynthesis: 15, 9
- Vitamin B6 metabolism: 13, 13
- Purine synthesis: 13, 12
- Vitamin B2 metabolism: 13, 13
- Propanoate metabolism: 12, 23
- Pyrimidine catabolism: 12, 8
- Glyoxylate and dicarboxylate metabolism: 12, 20
- CoA synthesis: 11, 10
- Drug metabolism: 10, 3
- Purine catabolism: 10, 11
- Glutamate metabolism: 10, 12
- Tryptophan metabolism: 10, 11
- Fatty acid oxidation: 10, 9
- Alanine and aspartate metabolism: 10, 13
- Lysine metabolism: 10, 7
- Thiamine metabolism: 9, 9
- Heme synthesis: 9, 8
- Inositol phosphate metabolism: 8, 5
- Glutathione metabolism: 8, 14
- Butanoate metabolism: 7, 9
- Urea cycle: 7, 7
- Biotin metabolism: 7, 9
- Galactose metabolism: 7, 11
- Sulfur metabolism: 7, 9
- Ascorbate and aldarate metabolism: 6, 4
- Others: 5, 6
- Unassigned: 5, 3
- Nucleotide salvage pathway: 4, 4
- Cholesterol metabolism: 4, 3
- Plant polysaccharide degradation: 4, 2
- Tetrahydrobiopterin metabolism: 3, 2
- Tyrosine metabolism: 3, 6
- ROS detoxification: 3, 5
- Aminobenzoate degradation: 2, 2
- Beta-alanine metabolism: 2, 3
- Biosynthesis of siderophore group nonribosomal peptides: 2, 2
- Nucleotide sugar metabolism: 2, 3
- tRNA Charging: 2, 2
- Nitrogen metabolism: 2, 1
- Carbon fixation pathways in prokaryotes: 1, 2
- Transport, extracellular: 1, 0
- Benzoate degradation: 1, 2
- Heparan sulfate degradation: 1, 1
- Miscellaneous: 1, 2
- Squalene and cholesterol synthesis: 1, 1
- Oxidative phosphorylation: 1, 3
- Lipoate metabolism: 1, 2
- Selenoamino acid metabolism: 1, 1